Xenobiotics metabolism in Escherichia coli KTE177
Subsystem of AGORA2 Escherichia coli KTE177, a genome-scale metabolic model of Escherichia coli KTE177, version 2.01. It holds 35 reactions and 43 genes.

- 2-Aryl-2-methylmalonate + H+ <-> 2-Arylpropionate + CO2 in the cytosol. 2-Aryl-2-methylmalonate carboxy-lyase, encoded by WKU_RS11480 or WP_001283461.1.
- Aldophosphamide + H+ + NADH <-> Alcophosphamide + NAD+ in the cytosol. alcophosphamide:NAD+ oxidoreductase, encoded by WKU_RS21790 or WKU_RS17140 or WKU_RS01575 or WKU_RS16010 or WKU_RS04965 or WP_001058802.1 or WP_000645191.1 or WP_001362455.1.
- H2O + NAD+ + o-Formylbenzoic acid <-> 2 H+ + NADH + Phthalate in the cytosol. 2-carboxybenzaldehyde dehydrogenase, encoded by WP_001289182.1 or WKU_RS06005 or WP_000799946.1.
- Cyclohexylamine + H2O + O2 -> Cyclohexanone + Hydrogen peroxide + Ammonium in the cytosol. Cyclohexylamine:oxygen oxidoreductase (deaminating), encoded by WP_001094406.1 or WKU_RS10405.
- (1-Hydroxycyclohexan-1-yl)acetyl-CoA <-> Acetyl-CoA + Cyclohexanone + H+ in the cytosol. (1-Hydroxycyclohexan-1-yl)acetyl-CoA cyclohexanone-lyase, encoded by WP_001013499.1 or WKU_RS21670.
- cis-3-Chloro-2-propene-1-ol + NAD+ <-> cis-3-Chloroallyl aldehyde + H+ + NADH in the cytosol. cis-3-Chloro-2-propene-1-ol:NAD+ oxidoreductase, encoded by WP_001362455.1 or WP_000645191.1 or WKU_RS04965 or WP_001058802.1 or WKU_RS16010 or WKU_RS17140 or WKU_RS01575 or WKU_RS21790.
- Cephalosporin C + H2O <-> Acetate + Deacetylcephalosporin C + H+ in the cytosol. Cephalosporin-C acetylhdrolase, encoded by WP_001309096.1.
- 3,4-Dichloroaniline + Malonyl-CoA <-> N-(3,4-Dichlorophenyl)-malonamate + CoA in the cytosol. Malonyl-CoA:3,4-dichloroaniline N-malonyltransferase, encoded by WKU_RS16100 or WP_000187915.1.
- Dichloromethane + H2O <-> 2 Hydrochloric Acid + formaldehyde in the cytosol. Dichloromethane chloride-lyase (chloride-hydrolysing), encoded by WKU_RS03880 or WP_000281696.1 or WKU_RS07745.
- formaldehyde + Mycothiol + NAD+ <-> H+ + NADH + S-Formylmycothiol in the cytosol. formaldehyde:NAD+ oxidoreductase (mycothiol-formylating), encoded by WP_000799946.1 or WKU_RS06005 or WP_001289182.1.
- 5,6-Dihydro-5-fluorouracil + H2O <-> alpha-Fluoro-beta-ureidopropionic acid + H+ in the cytosol. 5,6-dihydro-5-fluorouracil amidohydrolase, encoded by WKU_RS02135 or WKU_RS23245.
- 5-Deoxy-5-fluorocytidine + H2O + H+ <-> 5-Deoxy-5-fluorouridine + Ammonium in the cytosol. 5-deoxy-5-fluorocytidine aminohydrolase, encoded by WKU_RS20820.
- H2O + N-Formimino-L-aspartate <-> N-Formyl-L-aspartate + Ammonium in the cytosol. N-Formimino-L-aspartate iminohydrolase, encoded by WKU_RS20885.
- 5-Fluorodeoxyuridine + ATP <-> 5-Fluorodeoxyuridine monophosphate + ADP in the cytosol. ATP:5-fluorodeoxyuridine 5-phosphotransferase, encoded by WP_001173673.1.
- 5-Fluorouridine + ATP <-> 5-Fluorouridine monophosphate + ADP in the cytosol. ATP:5-fluorouridine 5-phosphotransferase, encoded by WKU_RS09415 or WP_000808352.1.
- 5-Fluorouracil + H+ + 5-Phospho-alpha-D-ribose 1-diphosphate <-> 5-Fluorouridine monophosphate + Diphosphate in the cytosol. 5-fluorouridine monophosphate:diphosphate phospho-alpha-D-ribosyl-transferase, encoded by WKU_RS11720 or WP_000334221.1.
- ATP + Guanidinoethyl methyl phosphate <-> ADP + H+ + N-Phosphoguanidinoethyl methyl phosphate in the cytosol. ATP:guanidinoethyyl-methyl-phosphate phosphotransferase, encoded by WP_000529576.1 or WKU_RS10900.
- 4-Hydroxybenzoylformate + H+ <-> 4-Hydroxybenzaldehyde (iJN746) + CO2 in the cytosol. 4-Hydroxybenzoylformate carboxy-lyase, encoded by WKU_RS14285.
- Chloral Hydrate + H+ + NADH -> Trichloroethanol + H2O + NAD+ in the cytosol. Trichloroethanol:NAD+ Oxidoreductase (EC 1.1.1.1), encoded by WKU_RS16010 or WKU_RS17140 or WKU_RS01575 or WKU_RS21790 or WP_001362455.1 or WP_000645191.1 or WKU_RS04965 or WP_001058802.1. KEGG R07105.
- 2-Hydroxy-4-hydroxymethyl-benzaldehyde + H2O + NAD+ <-> 4-Hydroxymethylsalicylate + 2 H+ + NADH in the cytosol. 4-Hydroxymethylsalicylaldehyde: NAD+ Oxidoreductase, encoded by WP_001289182.1 or WP_000799946.1 or WKU_RS06005.
- 1-Hydroxy-2-naphthaldehyde + H2O + NAD+ <-> 1-Hydroxy-2-naphthoate + 2 H+ + NADH in the cytosol. 1-Hydroxy-2-naphthaldehyde: NAD+ Oxidoreductase, encoded by WP_001289182.1 or WKU_RS06005 or WP_000799946.1.
- 6-Oxo-2-hydroxycyclohexane-1-carboxyl-CoA + H2O <-> 3-Hydroxypimelyl-CoA + H+ in the cytosol. 2-hydroxy-6-oxocyclohexane-1-carbonyl-CoA hydrolase (decyclizing), encoded by WP_000419039.1 or WP_000425460.1 or WKU_RS21655 or WKU_RS12500.
- 4-Hydroxy-5-phenyltetrahydro-1,3-oxazin-2-one + NAD+ <-> 5-Phenyl-1,3-oxazinane-2,4-dione + H+ + NADH in the cytosol. 4-hydroxy-5-phenyltetrahydro-1,3-oxazin-2-one:NAD+ oxidoreductase, encoded by WKU_RS01575 or WKU_RS17140 or WKU_RS21790 or WKU_RS16010 or WP_000645191.1 or WKU_RS04965 or WP_001058802.1 or WP_001362455.1.
- 3-Isopropylbut-3-enoyl-CoA + H2O <-> 3-Isopropylbut-3-enoic acid + CoA + 2 H+ in the cytosol. 3-Isopropylbut-3-enoyl-CoA thioesterase, encoded by WP_000419039.1 or WP_000425460.1 or WKU_RS12500 or WKU_RS21655.
- 2-Oxocyclohexane-1-carbonyl-CoA + H2O <-> 2 H+ + Pimeloyl-CoA in the cytosol. 2-Ketocyclohexane-1-carboxyl-CoA Hydrolase, encoded by WP_000425460.1 or WP_000419039.1 or WKU_RS21655 or WKU_RS12500.
- ATP + Deoxy-5-methylcytidylate <-> 5-Methyldeoxycytidine diphosphate + ADP in the cytosol. ATP:5-methyldeoxycytidine-5-phosphate phosphotransferase, encoded by WP_000224573.1.
- H2O + 2-Hydroxy-3-methylbenzaldehyde + NAD+ <-> 3-Methylsalicylate + 2 H+ + NADH in the cytosol. 3-Methylsalicylaldehyde: NAD+ Oxidoreductase, encoded by WKU_RS06005 or WP_000799946.1 or WP_001289182.1.
- 1-Naphthaldehyde + H2O + NAD+ <-> alpha-Naphthoic acid + 2 H+ + NADH in the cytosol. 1-Naphthaldehyde: NAD+ Oxidoreductase, encoded by WP_001289182.1 or WP_000799946.1 or WKU_RS06005.
- 2-Naphthaldehyde + H2O + NAD+ <-> beta-Naphthoic acid + 2 H+ + NADH in the cytosol. 2-Naphthaldehyde: NAD+ Oxidoreductase, encoded by WP_001289182.1 or WP_000799946.1 or WKU_RS06005.
- H2O + Penicillin <-> H+ + Penicilloic acid in the cytosol. Penicillin hydrolase, encoded by WKU_RS02135 or WKU_RS23245.
- H2O + Penicillin G -> Benzylpenicilloic acid + H+ in the cytosol. Penicillin G Hydrolase, encoded by WKU_RS23245 or WKU_RS02135.
- 2-Phenyl-1,3-propanediol monocarbamate + NAD+ <-> 3-Carbamoyl-2-phenylpropionaldehyde + H+ + NADH in the cytosol. 2-phenyl-1,3-propanediol monocarbamate:NAD+ oxidoreductase, encoded by WKU_RS01575 or WKU_RS17140 or WKU_RS21790 or WKU_RS16010 or WP_000645191.1 or WP_001058802.1 or WKU_RS04965 or WP_001362455.1.
- NAD+ + trans-3-Chloro-2-propene-1-ol <-> H+ + NADH + trans-3-Chloroallyl aldehyde in the cytosol. trans-3-Chloro-2-propene-1-ol:NAD+ oxidoreductase, encoded by WKU_RS16010 or WKU_RS21790 or WKU_RS17140 or WKU_RS01575 or WP_001362455.1 or WKU_RS04965 or WP_001058802.1 or WP_000645191.1.
- 6-Thioinosine 5-monophosphate + H2O + NAD+ <-> 6-Thioxanthine 5-monophosphate + H+ + NADH in the cytosol. 6-thioinosine 5-monophosphate:NAD+ oxidoreductase, encoded by WP_001296289.1.
- ATP + Viomycin <-> ADP + H+ + O-Phosphoviomycin in the cytosol. ATP:viomycin O-phosphotransferase, encoded by WP_000002913.1 or WKU_RS02710.